One subsystem of Path2Models BMID000000140431, a genome-scale metabolic model of Hydrogenobaculum sp. SN: 8 reactions and 7 genes.
The model assigns no subsystems; reactions are grouped by the KEGG pathway of their KEGG reaction, so a group may be only a fragment of its pathway. Arrows are two-way because the pipeline did not curate directions.

1. L-cysteine:[ThiI] sulfurtransferase, EC 2.8.1.7
   L-cysteine zwitterion + [Enzyme]-cysteine <=> L-alanine zwitterion + [Enzyme]-S-sulfanylcysteine  (intracellular)
   Genes: HydSN_1364
   KEGG R07460

2. ATP:4-amino-2-methyl-5-phosphomethylpyrimidine phosphotransferase, EC 2.7.4.7
   2-Methyl-4-amino-5-hydroxymethylpyrimidine diphosphate + ADP <=> ATP + 4-amino-2-methyl-5-phosphonatomethylpyrimidine(2-)  (intracellular)
   Genes: HydSN_0310
   KEGG R04509

3. ATP:4-amino-5-hydroxymethyl-2-methylpyrimidine 5-phosphotransferase, EC 2.7.1.49
   H(+) + ADP + 4-amino-2-methyl-5-phosphonatomethylpyrimidine(2-) <=> ATP + 4-amino-5-hydroxymethyl-2-methylpyrimidine  (intracellular)
   Genes: HydSN_0310
   KEGG R03471

4. R03472
   4-amino-5-hydroxymethyl-2-methylpyrimidine <=> 5-amino-1-(5-phosphonato-D-ribosyl)imidazol-3-ium  (intracellular)
   Genes: HydSN_1150
   KEGG R03472

5. 2-methyl-4-amino-5-hydroxymethylpyrimidine-diphosphate:4-methyl-5-(2-phosphoethyl)-thiazole 2-methyl-4-aminopyridine-5-methenyltransferase, EC 2.5.1.3
   H(+) + 2-Methyl-4-amino-5-hydroxymethylpyrimidine diphosphate + 4-methyl-5-(2-phosphonatooxyethyl)thiazole(2-) <=> diphosphate(3-) + thiamine(1+) monophosphate(2-)  (intracellular)
   Genes: HydSN_1197 or HydSN_1555
   KEGG R03223

6. ATP:thiamin-phosphate phosphotransferase, EC 2.7.4.16
   ATP + thiamine(1+) monophosphate(2-) <=> ADP + Thiamine diphosphate  (intracellular)
   Genes: HydSN_0475
   KEGG R00617

7. Thiamin diphosphate phosphohydrolase, EC 3.6.1.15
   H2O + Thiamine diphosphate <=> H(+) + thiamine(1+) monophosphate(2-) + phosphate  (intracellular)
   Genes: HydSN_0475
   KEGG R00615

8. 1-Deoxy-D-xylulose-5-phosphate pyruvate-lyase (carboxylating), EC 2.2.1.7
   H(+) + pyruvate + D-glyceraldehyde 3-phosphate <=> CO(2) + 1-deoxy-D-xylulose 5-phosphate(2-)  (intracellular)
   Genes: HydSN_1083
   KEGG R05636

Genes: HydSN_0475, HydSN_1364, HydSN_1150, HydSN_0310, HydSN_1197, HydSN_1555, HydSN_1083

Subsystem: Thiamine metabolism